Sucrose Metabolism in Listeria monocytogenes J0161
Subsystem of Listeria_monocytogenes_J0161_SEED_model (yw595/SEED), a genome-scale metabolic model of Listeria monocytogenes J0161. It holds 3 reactions and 2 genes.

1. UTP:alpha-D-glucose-1-phosphate uridylyltransferase (rxn00213), EC 2.7.7.9
   UTP + Glucose-1-phosphate <=> PPi + UDP-glucose  (cytosol)
   Genes: peg.2486

2. ATP:D-glucose 6-phosphotransferase (rxn01169), EC 2.7.1.1
   ATP + beta-D-Glucose <=> ADP + beta-D-Glucose 6-phosphate  (cytosol)
   Genes: peg.1076

3. ATP:D-glucose 6-phosphotransferase (rxn00216), EC 2.7.1.2
   ATP + D-Glucose <=> ADP + D-glucose-6-phosphate  (cytosol)
   Genes: peg.1076

Genes: peg.2486, peg.1076